Folate metabolism in Gordonia terrae NBRC 100016
Subsystem of AGORA 1.03 Gordonia terrae NBRC 100016, a genome-scale metabolic model of Gordonia terrae NBRC 100016. It holds 26 reactions and 23 genes.

1. 4-amino-4-deoxychorismate synthase (ADCS), EC 2.6.1.85
   chorismate + L-glutamine → 4-amino-4-deoxychorismate + L-glutamate(1-)  (cytosol)
   Genes: (g.241256.CDS.2680 or g.241256.CDS.3149) or g.241256.CDS.2680 or (g.241256.CDS.309 or g.241256.CDS.3149)

2. 4-aminobenzoate synthase (ADCL), EC 4.1.3.38
   4-amino-4-deoxychorismate → 4-Aminobenzoate + H+ + pyruvate  (cytosol)
   Genes: g.241256.CDS.3494

3. dihydropteroate synthase (DHPS)
   2-Amino-4-hydroxy-6-hydroxymethyl-7,8-dihydropteridine + 4-Aminobenzoate → Dihydropteroate + H2O  (cytosol)
   Genes: g.241256.CDS.3856

4. dihydrofolate synthase (DHFS), EC 6.3.2.12, 6.3.2.17
   ATP + Dihydropteroate + L-glutamate(1-) → ADP + 7,8-Dihydrofolate + H+ + phosphate  (cytosol)
   Genes: g.241256.CDS.162 and g.241256.CDS.162

5. dihydrofolate reductase (DHFOR2)
   7,8-Dihydrofolate + NADP+ ⇌ Folate + NADPH  (cytosol)
   Genes: g.241256.CDS.2508 or g.241256.CDS.5094 or g.241256.CDS.3179 or g.241256.CDS.1999 or g.241256.CDS.33 or g.241256.CDS.1462 or g.241256.CDS.3325

6. Dihydrofolate Reductase (DHFR), EC 1.5.1.3
   7,8-Dihydrofolate + H+ + NADPH ⇌ NADP+ + 5,6,7,8-Tetrahydrofolate  (cytosol)
   Genes: g.241256.CDS.3325 or g.241256.CDS.2508 or g.241256.CDS.5094 or g.241256.CDS.1462 or g.241256.CDS.33 or g.241256.CDS.3179 or g.241256.CDS.1999

7. TetrahydrofolateL-glutamate gamma-ligase (ADP-forming) (FPGS_tm), EC 6.3.2.17
   ATP + L-glutamate(1-) + 5,6,7,8-Tetrahydrofolate → ADP + H+ + phosphate + Tetrahydrofolyl-[Glu](2)  (cytosol)
   Genes: g.241256.CDS.162 and g.241256.CDS.162

8. Formate-Tetrahydrofolate Ligase (FTHFL)
   ATP + Formate + 5,6,7,8-Tetrahydrofolate → 10-Formyltetrahydrofolate + ADP + phosphate  (cytosol)

9. Folylpolyglutamate Synthetase (10Fthf) (FPGS7)
   10-Formyltetrahydrofolate + ATP + 4 L-glutamate(1-) → 10-formyltetrahydrofolate-[Glu](5) + ADP + 3 H2O + H+ + phosphate  (cytosol)
   Genes: g.241256.CDS.162 and g.241256.CDS.162

10. formyltetrahydrofolate deformylase (FTHFD), EC 3.5.1.10
   10-Formyltetrahydrofolate + H2O → Formate + H+ + 5,6,7,8-Tetrahydrofolate  (cytosol)
   Genes: g.241256.CDS.4499

11. Glutamate formiminotransferase (EC 2.1.2.5) @ Glutamate formyltransferase (GLUFORT)
   5-Formiminotetrahydrofolate + L-glutamate(1-) ⇌ N-Formimidoyl-L-glutamate + H+ + 5,6,7,8-Tetrahydrofolate  (cytosol)
   Genes: g.241256.CDS.532

12. Glycine Cleavage System (GLYCL), EC 1.4.4.2, 1.8.1.4, 2.1.2.10
   Glycine + NAD+ + 5,6,7,8-Tetrahydrofolate → CO2 + 5,10-Methylenetetrahydrofolate + NADH + Ammonium  (cytosol)
   Genes: g.241256.CDS.1544 or g.241256.CDS.1411

13. methylenetetrahydrofolate reductase NADPH2 (METFR)
   5-Methyltetrahydrofolate + NADP+ ⇌ 2 H+ + 5,10-Methylenetetrahydrofolate + NADPH  (cytosol)
   Genes: g.241256.CDS.1655

14. Methylenetetrahydrofolate Dehydrogenase (NADP) (MTHFD), EC 1.5.1.5
   5,10-Methylenetetrahydrofolate + NADP+ ⇌ 5,10-Methenyltetrahydrofolate + NADPH  (cytosol)
   Genes: g.241256.CDS.509 and g.241256.CDS.509

15. aminomethyltransferase (FOMETR)
   5-formyltetrahydrofolate(2-) + H+ ⇌ H2O + 5,10-Methenyltetrahydrofolate  (cytosol)
   Genes: g.241256.CDS.1544 or g.241256.CDS.1411

16. Methenyltetrahydrofolate Cyclohydrolase (MTHFC), EC 1.5.1.15, 3.5.4.9
   H2O + 5,10-Methenyltetrahydrofolate ⇌ 10-Formyltetrahydrofolate + H+  (cytosol)
   Genes: g.241256.CDS.509 and g.241256.CDS.509

17. Methylenetetrahydrofolate Dehydrogenase (NAD) (MTHFD2), EC 1.5.1.15
   5,10-Methylenetetrahydrofolate + NAD+ ⇌ 5,10-Methenyltetrahydrofolate + NADH  (cytosol)

18. 5-Methyltetrahydrofolate:NAD+ Oxidoreductase / Ec:1.5.1.20 (r0792)
   5-Methyltetrahydrofolate + NAD+ ⇌ 2 H+ + 5,10-Methylenetetrahydrofolate + NADH  (cytosol)
   Genes: g.241256.CDS.1655

19. dihydropteroate synthase (FOLD3), EC 2.5.1.15
   2-Amino-4-hydroxy-6-hydroxymethyl-7,8-dihydropteridine diphosphate + 4-Aminobenzoate → Dihydropteroate + Diphosphate  (cytosol)
   Genes: g.241256.CDS.3856

20. dihydroneopterin aldolase (DHNPA)
   Dihydroneopterin → 2-Amino-4-hydroxy-6-hydroxymethyl-7,8-dihydropteridine + glycolaldehyde  (cytosol)
   Genes: g.241256.CDS.3272

21. 2-amino-4-hydroxy-6-hydroxymethyldihydropteridine diphosphokinase (HPPK)
   2-Amino-4-hydroxy-6-hydroxymethyl-7,8-dihydropteridine + ATP → 2-Amino-4-hydroxy-6-hydroxymethyl-7,8-dihydropteridine diphosphate + AMP + H+  (cytosol)
   Genes: g.241256.CDS.3706

22. 5-Formethyltetrahydrofolate Cyclo-Ligase (FTHFCL), EC 6.3.3.2
   5-formyltetrahydrofolate(2-) + ATP → ADP + 5,10-Methenyltetrahydrofolate + phosphate  (cytosol)
   Genes: g.241256.CDS.1232

23. GTP 7, 8-8, 9-Dihydrolase (r0120), EC 3.5.4.16
   GTP + H2O → Formamidopyrimidine nucleoside triphosphate  (cytosol)
   Genes: g.241256.CDS.3635

24. Formamidopyrimidine Nucleoside Triphosphate 7, 8-8, 9-Dihydrolase (r0775), EC 3.5.4.16
   Formamidopyrimidine nucleoside triphosphate + H2O → 2,5-Diaminopyrimidine nucleoside triphosphate + Formate + H+  (cytosol)
   Genes: g.241256.CDS.3635

25. GTP 7, 8-8, 9-Dihydrolase (r0777), EC 3.5.4.16
   2,5-Diaminopyrimidine nucleoside triphosphate → 2,5-Diamino-6-(5-triphosphoryl-3,4-trihydroxy-2-oxopentyl)- amino-4-oxopyrimidine  (cytosol)
   Genes: g.241256.CDS.3635

26. 2-Amino-4-Hydroxy-6- (Erythro-1, 2, 3-Trihydroxypropyl) Dihydropteridine Triphosphate 7, 8-8, 9-Dihydrolase (r0708), EC 3.5.4.16
   7,8-dihydroneopterin 3-triphosphate(4-) + H2O → 2,5-Diamino-6-(5-triphosphoryl-3,4-trihydroxy-2-oxopentyl)- amino-4-oxopyrimidine  (cytosol)
   Genes: g.241256.CDS.3635